thiamine diphosphate biosynthesis I (E. coli) in Hyphomicrobium nitrativorans
Subsystem of Hyphomicrobium-nitrativorans (paromita98/RECONSTRUCTION-OF-GENOME-SCALE-METABOLIC-MODEL), a genome-scale metabolic model of Hyphomicrobium nitrativorans. It holds 3 reactions.

1. 2-methyl-4-amino-5-hydroxymethylpyrimidine-diphosphate:4-methyl-5-(2-phosphoethyl)-thiazole 2-methyl-4-aminopyridine-5-methenyltransferase (rxn02305_c0), EC 2.5.1.3
   4-Methyl-5--2-phosphoethyl-thiazole + 4-Amino-2-methyl-5-diphosphomethylpyrimidine -> PPi + Thiamine phosphate  (cytosol)

2. ATP:thiamin-phosphate phosphotransferase (rxn00438_c0), EC 2.7.4.16
   H+ + ATP + Thiamine phosphate -> TPP + ADP  (cytosol)

3. thiamine-phosphate diphosphorylase (rxn23042_c0), EC 2.5.1.3
   H+ + 4-Amino-2-methyl-5-diphosphomethylpyrimidine + 2-(2-Carboxy-4-methylthiazol-5-yl)ethyl phosphate -> CO2 + PPi + Thiamine phosphate  (cytosol)